1403335.5 (emmamglass/PATHGENN): Lipopolysaccharide biosynthesis
Organism: Porphyromonas gingivalis 381
14 reactions and 16 genes.
The model file names no subsystems; reactions are grouped by the subsystem or pathway that their identifiers have in BiGG, VMH, KEGG or MetaCyc, so a group may be only a fragment of its pathway.
The model names genes by KEGG entries, such as pgn:PGN_0376. These are probably homologs, not this organism's own genes.

reaction | equation | compartment | EC | gene rule | PMID
rxn32365_c: 2-Dehydro-3-deoxy-D-octonate-8-phosphate | D-Arabinose5-phosphate + H2O + Phosphoenolpyruvate -> Phosphate + 3-Deoxy-D-manno-octulosonate8-phosphate | cytosol | 2.5.1.55, 4.1.2.16 | pgn:PGN_0376 | -
rxn32076_c: 3-Deoxy-Manno-Octulosonate-8-Phosphatase | 3-Deoxy-D-manno-octulosonate8-phosphate + H2O -> Phosphate + KDO | cytosol | 3.1.3.45 | pgn:PGN_0696 | -
rxn02405_c: CTP:3-deoxy-D-manno-octulosonate cytidylyltransferase | CTP + KDO -> CMP-KDO + PPi + H+ | cytosol | 2.7.7.38 | lyj:FKV23_08795 or pgn:PGN_1750 | -
rxn03439_c: Cmp-3-Deoxy-D-Manno-Oct-2-Ulosonate:(Kdo)-Lipid Iva 3-Deoxy-D-Manno-Oct-2-Ulosonate Transferase | KDO-lipid IV(A) + CMP-KDO <-> CMP + kdo2-lipid iva + H+ | cytosol | 2.4.99.13 | pgn:PGN_0544 or hor:Hore_18890 | -
rxn20026_c: LAUROYLACYLTRAN-RXN | kdo2-lipid iva + Dodecanoyl-ACP <-> Lauroyl-KDO2-lipid IV(A) + ACP | cytosol | 2.3.1.-, 2.3.1.241 | pgi:PG_2222 | -
rxn06848_c: Endotoxin Synthesis (myristoyl transferase) | kdo2-lipid a + ACP <-> Lauroyl-KDO2-lipid IV(A) + Myristoyl-ACP | cytosol | 2.3.1.- | btrh:F543_17070 | -
rxn06723_c: (3R)-3-Hydroxymyristoyl-[Acyl-Carrier Protein]:Udp-3-O-[(3R)-3-Hydroxymyristoyl]-Alpha-D-Glucosamine N-Acetyltransferase | UDP-2,3-bis(3-hydroxytetradecanoyl)glucosamine + ACP <-> UDP-3-O-(beta-hydroxymyristoyl)-D-glucosamine + HMA | cytosol | 2.3.1.191 | pgn:PGN_2020 | -
rxn31098_c: LpxC deacetylase | UDP-3-O-(beta-hydroxymyristoyl)-N-acetylglucosamine + H2O <-> UDP-3-O-(beta-hydroxymyristoyl)-D-glucosamine + Acetate | cytosol | 3.5.1.108 | pgi:PG_0071 | -
rxn06729_c: (R)-3-Hydroxytetradecanoly-[Acyl-Carrier-Protein]:Udp-N-Acetyl-Glucosamine 3-O-(3-Hydroxytetradecanoyl)Transferase | UDP-N-acetylglucosamine + H+ + HMA <-> UDP-3-O-(beta-hydroxymyristoyl)-N-acetylglucosamine + ACP | cytosol | 2.3.1.129 | pgi:PG_0070 | -
rxn03182_c: Cmp-3-Deoxy-D-Manno-Oct-2-Ulosonate:Lipid Iva 3-Deoxy-D-Manno-Oct-2-Ulosonate Transferase | Lipid IV(A) + CMP-KDO <-> KDO-lipid IV(A) + CMP + H+ | cytosol | 2.4.99.12 | pgn:PGN_0544 or hor:Hore_18890 | -
rxn21639_c: Atp:(Kdo)-Lipid Iva 3-Deoxy-Alpha-D-Manno-Oct-2-Ulopyranose 4-Phosphotransferase | ATP + KDO-lipid IV(A) <-> 4-O-Phospho-alpha-Kdo-(2->6)-lipid IVA + ADP + H+ | cytosol | 2.7.1.166 | pace:A6070_05095 | -
rxn20046_c: Udp-2,3-Diacylglucosamine Pyrophosphatase | H2O + UDP-2,3-bis(3-hydroxytetradecanoyl)glucosamine -> 2 H+ + UMP + Lipid X | cytosol | 3.6.1.54 | pgn:PGN_1718 | -
rxn03159_c: Udp-2,3-Bis(3-Hydroxytetradecanoyl)Glucosamine:2,3-Bis-(3-Hydroxytetradecanoyl)-Alpha-D-Glucosaminyl-1-Phosphate 2,3-Bis(3-Hydroxytetradecanoyl)-Glucosaminyltransferase | UDP-2,3-bis(3-hydroxytetradecanoyl)glucosamine + Lipid X <-> Lipid A disaccharide + UDP | cytosol | 2.4.1.182 | pgn:PGN_0206 or bacc:BRDCF_p905 | -
rxn27286_c: Lipid-A 4'-Kinase | ATP + Lipid A disaccharide <-> ADP + H+ + Lipid IV(A) | cytosol | 2.7.1.130 | pgn:PGN_0679 | -

Genes: lyj:FKV23_08795, pgn:PGN_1750, pgi:PG_2222, pgn:PGN_0544, hor:Hore_18890, pgn:PGN_0696, pgn:PGN_0376, pgi:PG_0071, pgn:PGN_0206, bacc:BRDCF_p905, pgn:PGN_0679, pgn:PGN_1718, btrh:F543_17070, pace:A6070_05095, pgn:PGN_2020, pgi:PG_0070